One subsystem of Onthocola_B_stercoravium_corn_gapFilled_adapted (ParkinsonLab/Chicken_microbiome), a genome-scale metabolic model of an organism or community that the file does not name: 11 reactions and 8 genes.

1. Phosphoenolpyruvate:UDP-N-acetyl-D-glucosamine 1-carboxyvinyl-transferase, EC 2.5.1.7
   Phosphoenolpyruvate + UDP-N-acetylglucosamine → Phosphate + UDP-N-acetylglucosamine enolpyruvate  (cytosol)
   Genes: k141_250_8649_7414
   KEGG R00660; MetaNetX MNXR105032

2. UDP-N-acetylmuramate:NADP+ oxidoreductase, EC 1.3.1.98, 1.1.1.158
   H+ + NADH + UDP-N-acetylglucosamine enolpyruvate → NAD + UDP-MurNAc  (cytosol)
   Genes: k141_193_8620_7778
   MetaNetX MNXR108012

3. UDP-N-acetylmuramate:L-alanine ligase (ADP-forming), EC 6.3.2.8
   ATP + L-Alanine + UDP-MurNAc → Phosphate + H+ + ADP + UDP-N-acetylmuramoyl-L-alanine  (cytosol)
   Genes: k141_180_1456_2790
   MetaNetX MNXR105039

4. UDP-N-acetylmuramoyl-L-alanine:D-glutamate ligase(ADP-forming), EC 6.3.2.9
   ATP + D-Glutamate + UDP-N-acetylmuramoyl-L-alanine → Phosphate + H+ + ADP + UDP-N-acetylmuramoyl-L-alanyl-D-glutamate  (cytosol)
   Genes: k141_110_4170_5483
   KEGG R02783; MetaNetX MNXR105038

5. UDP-N-acetylmuramoyl-L-alanyl-D-glutamate:(L)-meso-2,6-diaminoheptanedioate gamma-ligase (ADP-forming), EC 6.3.2.13
   ATP + UDP-N-acetylmuramoyl-L-alanyl-D-glutamate + meso-2,6-Diaminopimelate → Phosphate + H+ + ADP + UDP-N-acetylmuramoyl-L-alanyl-D-gamma-glutamyl-meso-2-6-diaminopimelate  (cytosol)
   Genes: k141_177_17900_19291
   KEGG R02788; MetaNetX MNXR107722

6. UDP-N-acetylmuramate:NADP+ oxidoreductase, EC 1.3.1.98, 1.1.1.158
   H+ + NADPH + UDP-N-acetylglucosamine enolpyruvate → NADP + UDP-MurNAc  (cytosol)
   Genes: k141_193_8620_7778
   MetaNetX MNXR105041

7. D-AlanineD-Alanine ligase (ADP-forming), EC 6.3.2.4
   ATP + 2 D-Alanine → Phosphate + H+ + ADP + Ala-Ala  (cytosol)
   Genes: k141_118_11180_12262
   KEGG R01150; MetaNetX MNXR95678

8. UDPMurAc(oyl-L-Ala-D-gamma-Glu-L-Lys-D-Ala-D-Ala):undecaprenyl-phosphate phospho-N-acetylmuramoyl-pentapeptide-transferase, EC 2.7.8.13
   Undecaprenylphosphate + UDPMurAc(oyl-L-Ala-D-gamma-Glu-L-Lys-D-Ala-D-Ala) ⇌ UMP + MurAc(oyl-L-Ala-D-gamma-Glu-L-Lys-D-Ala-D-Ala)-diphospho- undecaprenol  (cytosol)
   Genes: k141_94_797_3

9. UDP-N-acetylmuramoyl-L-alanyl-gamma-D-glutamyl-meso-2,6-diaminopimeloyl-D-alanyl-D-alanine:undecaprenyl-phosphate phospho-N-acetylmuramoyl-pentapeptide-transferase, EC 2.7.8.13
   Undecaprenylphosphate + UDP-N-acetylmuramoyl-L-alanyl-D-glutamyl-6-carboxy-L-lysyl-D-alanyl- D-alanine ⇌ Undecaprenyl-diphospho-N-acetylmuramoyl-L-alanyl-D-glutamyl-meso-2-6-diaminopimeloyl-D-alanyl-D-alanine + UMP  (cytosol)
   Genes: k141_94_797_3

10. UDP-N-acetyl-D-glucosamine:undecaprenyl-diphospho-N-acetylmuramoyl-L-alanyl-gamma-D-glutamyl-meso-2,6-diaminopimeloyl-D-alanyl-D-alanine 4-beta-N-acetylglucosaminlytransferase, EC 2.4.1.227
   UDP-N-acetylglucosamine + Undecaprenyl-diphospho-N-acetylmuramoyl-L-alanyl-D-glutamyl-meso-2-6-diaminopimeloyl-D-alanyl-D-alanine ⇌ UDP + Undecaprenyl-diphospho-N-acetylmuramoyl--N-acetylglucosamine-L-ala-D-glu-meso-2-6-diaminopimeloyl-D-ala-D-ala  (cytosol)
   Genes: k141_193_9693_8614

11. UDP-N-acetyl-D-glucosamine:N-acetyl-alpha-D-muramyl(oyl-L-Ala-gamma-D-Glu-L-Lys-D-Ala-D-Ala)-diphosphoundecaprenol 4-beta-N-acetylglucosaminlytransferase, EC 2.4.1.227
   UDP-N-acetylglucosamine + MurAc(oyl-L-Ala-D-gamma-Glu-L-Lys-D-Ala-D-Ala)-diphospho- undecaprenol ⇌ UDP + Undecaprenyl-diphospho-N-acetylmuramoyl-(N-acetylglucosamine)-L-alanyl-gamma-D-glutamyl-L-lysyl-D-alanyl-D-alanine  (cytosol)
   Genes: k141_193_9693_8614
   KEGG R05662, R06173; MetaNetX MNXR105036

Subsystem: PEPTIDOGLYCANSYN-PWY2